AGORA2 Escherichia coli 2875150: Glycine, serine, alanine, and threonine metabolism
Organism: Escherichia coli 2875150
24 reactions and 40 genes.

- ammonioacetone + H2O + O2 -> Hydrogen peroxide + methylglyoxal + Ammonium in the cytosol. Aminoacetone:Oxygen Oxidoreductase (Deaminating) (Flavin-Containing) (EC 1.4.3.21, 1.4.3.4, 1.4.3.6), encoded by EC2875150_RS14930.
- O-Acetyl-L-serine + Pyrazole <-> Acetate + beta-Pyrazol-1-ylalanine + H+ in the cytosol. O3-acetyl-L-serine:pyrazole 1-(2-amino-2-carboxyethyl)transferase, encoded by WP_001391694.1.
- L-aspartate + ATP -> 4-Phospho-L-aspartate + ADP in the cytosol. aspartate kinase, irreversible, encoded by 1116036.3.4755.peg or 1116036.3.4850.peg or 1116036.3.5337.peg.
- L-Aspartate 4-semialdehyde + NADP+ + phosphate <-> 4-Phospho-L-aspartate + H+ + NADPH in the cytosol. aspartate-semialdehyde dehydrogenase (EC 1.2.1.11), encoded by 1116036.3.3075_2.peg or 1116036.3.4195_2.peg.
- Choline + NAD+ -> betaine aldehyde + H+ + NADH in the cytosol. choline dehydrogenase (EC 1.1.1.-, 1.1.1.1), encoded by (WP_001404669.1 or EC2875150_RS20910) or (EC2875150_RS00975 or WP_001058802.1 or WP_000855625.1 or EC2875150_RS15915 or EC2875150_RS14580 or EC2875150_RS20840).
- betaine aldehyde + H2O + NAD+ -> glycine betaine + 2 H+ + NADH in the cytosol. betaine-aldehyde dehydrogenase (EC 1.2.1.8), encoded by EC2875150_RS20905.
- betaine aldehyde + H2O + NADP+ -> glycine betaine + 2 H+ + NADPH in the cytosol. betaine-aldehyde dehydrogenase (EC 1.2.1.8), encoded by EC2875150_RS20905.
- L-homoserine + NAD+ <-> L-Aspartate 4-semialdehyde + H+ + NADH in the cytosol. homoserine dehydrogenase (NADH) (EC 1.1.1.3), encoded by 1116036.3.4755_1.peg or 1116036.3.5337_1.peg.
- L-homoserine + NADP+ <-> L-Aspartate 4-semialdehyde + H+ + NADPH in the cytosol. homoserine dehydrogenase (NADPH) (EC 1.1.1.3), encoded by 1116036.3.4755.peg or 1116036.3.5337.peg.
- ATP + L-homoserine -> ADP + H+ + O-phosphonato-L-homoserine(2-) in the cytosol. homoserine kinase (EC 2.7.1.39), encoded by 1116036.3.5338_6.peg.
- H2O + O-phosphonato-L-homoserine(2-) -> phosphate + L-threonine in the cytosol. Threonine Synthase (EC 4.2.3.1), encoded by 1116036.3.5339.peg.
- L-threonine -> Acetaldehyde + Glycine in the cytosol. Threonine aldolase, encoded by 1116036.3.1366.peg.
- Glycine + H+ + Lipoylprotein -> S-Aminomethyldihydrolipoylprotein + CO2 in the cytosol. glycine-cleavage complex (EC 1.4.4.2), encoded by EC2875150_RS07850.
- S-Aminomethyldihydrolipoylprotein + 5,6,7,8-Tetrahydrofolate -> Dihydrolipolprotein + 5,10-Methylenetetrahydrofolate + Ammonium in the cytosol. glycine cleavage complex (EC 2.1.2.10), encoded by (EC2875150_RS07840 and EC2875150_RS07845) or (EC2875150_RS09480 or WP_000173474.1 or WP_001028614.1).
- Dihydrolipolprotein + NAD+ -> H+ + Lipoylprotein + NADH in the cytosol. glycine-cleavage complex (EC 1.8.1.4), encoded by EC2875150_RS21740 or (EC2875150_RS07845 and EC2875150_RS07850) or (unknown gene and EC2875150_RS07845 and unknown gene).
- L-serine + 5,6,7,8-Tetrahydrofolate <-> Glycine + H2O + 5,10-Methylenetetrahydrofolate in the cytosol. Glycine Hydroxymethyltransferase, Reversible (EC 2.1.2.1), encoded by 1116036.3.3269.peg.
- Acetyl-CoA + Glycine <-> L-2-amino-3-oxobutanoic acid + CoA in the cytosol. glycine C-acetyltransferase (EC 2.3.1.29), encoded by 1116036.3.3784_5.peg or 1116036.3.4402_4.peg.
- NAD+ + L-threonine -> L-2-amino-3-oxobutanoic acid + H+ + NADH in the cytosol. L-threonine dehydrogenase (EC 1.1.1.103), encoded by 1116036.3.4401.peg.
- L-threonine -> 2-Oxobutanoate + Ammonium in the cytosol. L-Threonine Deaminase (EC 4.3.1.19), encoded by 1116036.3.4572_3.peg.
- H2O + H+ + O-Carbamoyl-L-serine <-> CO2 + 2 Ammonium + Pyruvate in the cytosol. O-carbamoyl-L-serine ammonia-lyase (decarboxylating; pyruvate-forming), encoded by WP_001405737.1.
- 3-Phospho-D-glycerate + NAD+ <-> 3-phosphonatooxypyruvate(3-) + H+ + NADH in the cytosol. 3-Phospho-D-glycerateNAD+ 2-oxidoreductase (EC 1.1.1.95), encoded by 1116036.3.3601.peg.
- 3-phosphonatooxypyruvate(3-) + L-glutamate -> 2-Oxoglutarate + O-Phospho-L-serine in the cytosol. Phosphoserine Transaminase (EC 2.6.1.52), encoded by 1116036.3.1408_2.peg.
- H2O + O-Phospho-L-serine -> phosphate + L-serine in the cytosol. Phosphoserine Phosphatase (L-Serine) (EC 3.1.3.3), encoded by 1116036.3.3278_6.peg or 1116036.3.5320_4.peg.
- D-serine -> Ammonium + Pyruvate in the cytosol. d_Serine deaminase (EC 4.3.1.18), encoded by WP_024173501.1 or EC2875150_RS10105.

Genes: EC2875150_RS14930, WP_001391694.1, 1116036.3.3075_2.peg, 1116036.3.4195_2.peg, 1116036.3.4755.peg, 1116036.3.4850.peg, 1116036.3.5337.peg, EC2875150_RS20905, WP_001404669.1, EC2875150_RS20910, EC2875150_RS00975, WP_001058802.1, WP_000855625.1, EC2875150_RS15915, EC2875150_RS14580, EC2875150_RS20840, EC2875150_RS07850, EC2875150_RS07840, EC2875150_RS07845, EC2875150_RS09480, WP_000173474.1, WP_001028614.1, EC2875150_RS21740, 1116036.3.3269.peg, 1116036.3.3784_5.peg, 1116036.3.4402_4.peg, 1116036.3.4755_1.peg, 1116036.3.5337_1.peg, 1116036.3.5338_6.peg, WP_001405737.1, 1116036.3.3601.peg, 1116036.3.1408_2.peg, 1116036.3.3278_6.peg, 1116036.3.5320_4.peg, WP_024173501.1, EC2875150_RS10105, 1116036.3.1366.peg, 1116036.3.4401.peg, 1116036.3.4572_3.peg, 1116036.3.5339.peg